Benzoate degradation in Mycobacterium tuberculosis CTRI-2
Subsystem of Path2Models BMID000000142585, a genome-scale metabolic model of Mycobacterium tuberculosis CTRI-2. It holds 7 reactions and 40 genes.
The model assigns no subsystems; reactions are grouped by the KEGG pathway of their KEGG reaction, so a group may be only a fragment of its pathway. Arrows are two-way because the pipeline did not curate directions.

reaction | equation | compartment | EC | gene rule | PMID
MNXR1863_i: (S)-3-Hydroxybutanoyl-CoA hydro-lyase | H2O + crotonoyl-CoA(4-) <-> (S)-3-hydroxybutanoyl-CoA(4-) | intracellular | 4.2.1.-, 4.2.1.116, 4.2.1.17, 4.2.1.55 | MTCTRI2_0226 or MTCTRI2_0459 or MTCTRI2_0643 or MTCTRI2_0689 or MTCTRI2_0691 or MTCTRI2_0883 or MTCTRI2_0928 or MTCTRI2_0994 or MTCTRI2_1098 or MTCTRI2_1099 or MTCTRI2_1173 or MTCTRI2_1174 or MTCTRI2_1509 or MTCTRI2_1968 or MTCTRI2_2532 or MTCTRI2_2731 or MTCTRI2_2888 or MTCTRI2_3102 or MTCTRI2_3446 or MTCTRI2_3447 or MTCTRI2_3580 or MTCTRI2_3614 or MTCTRI2_3852 | -
MNXR5688_i: (S)-3-Hydroxybutanoyl-CoA:NADP+ oxidoreductase | H(+) + acetoacetyl-CoA(4-) + NADPH <-> (S)-3-hydroxybutanoyl-CoA(4-) + NADP(+) | intracellular | 1.1.1.157, 1.1.1.35 | MTCTRI2_0472 or MTCTRI2_1745 or MTCTRI2_0883 | -
MNXR341_i: Acetyl-CoA:acetyl-CoA C-acetyltransferase | CoA + acetoacetyl-CoA(4-) <-> 2 acetyl-CoA(4-) | intracellular | 2.3.1.16, 2.3.1.9 | MTCTRI2_0248 or MTCTRI2_0882 or MTCTRI2_0937 or MTCTRI2_1102 or MTCTRI2_1167 or MTCTRI2_1360 or MTCTRI2_1899 or MTCTRI2_3587 or MTCTRI2_3610 or MTCTRI2_3620 | -
MNXR353_i: acetaldehyde:NAD+ oxidoreductase (CoA-acetylating) | H(+) + NADH(2-) + acetyl-CoA(4-) <-> CoA + acetaldehyde + NAD(+) | intracellular | 1.2.1.10 | MTCTRI2_3599 | -
MNXR2997_i: 4-hydroxy-2-oxopentanoate pyruvate-lyase (acetaldehyde-forming) | pyruvate + acetaldehyde <-> 4-hydroxy-2-oxopentanoate | intracellular | 4.1.3.39 | MTCTRI2_3537 or MTCTRI2_3598 | -
MNXR3976_i: R02601 | H2O + 2-Hydroxy-2,4-pentadienoate <-> 4-hydroxy-2-oxopentanoate | intracellular | 4.2.1.-, 4.2.1.80 | MTCTRI2_3600 | -
MNXR228_i: 4-Carboxymuconolactone carboxy-lyase | H(+) + 2-(carboxylatomethyl)-5-oxo-2,5-dihydro-2-furoate(2-) <-> CO(2) + 5-oxo-4,5-dihydro-2-furylacetate | intracellular | 4.1.1.44 | MTCTRI2_0790 | -

Genes: MTCTRI2_0226, MTCTRI2_0459, MTCTRI2_0643, MTCTRI2_0689, MTCTRI2_0691, MTCTRI2_0883, MTCTRI2_0928, MTCTRI2_0994, MTCTRI2_1098, MTCTRI2_1099, MTCTRI2_1173, MTCTRI2_1174, MTCTRI2_1509, MTCTRI2_1968, MTCTRI2_2532, MTCTRI2_2731, MTCTRI2_2888, MTCTRI2_3102, MTCTRI2_3446, MTCTRI2_3447, MTCTRI2_3580, MTCTRI2_3614, MTCTRI2_3852, MTCTRI2_0248, MTCTRI2_0882, MTCTRI2_0937, MTCTRI2_1102, MTCTRI2_1167, MTCTRI2_1360, MTCTRI2_1899, MTCTRI2_3587, MTCTRI2_3610, MTCTRI2_3620, MTCTRI2_3537, MTCTRI2_3598, MTCTRI2_3600, MTCTRI2_0790, MTCTRI2_0472, MTCTRI2_1745, MTCTRI2_3599